Riboflavin metabolism in Staphylococcus lugdunensis
Subsystem of 28035.9 (emmamglass/PATHGENN), a genome-scale metabolic model of Staphylococcus lugdunensis. It holds 10 reactions and 16 genes.
The model file names no subsystems; reactions are grouped by the subsystem or pathway that their identifiers have in BiGG, VMH, KEGG or MetaCyc, so a group may be only a fragment of its pathway.
The model names genes by KEGG entries, such as esa:ESA_02495. These are probably homologs, not this organism's own genes.

reaction | equation | compartment | EC | gene rule | PMID
5-amino-6-(5-phosphoribitylamino)uracil phosphatase | H2O + 5-Amino-6--5-phosphoribitylaminouracil => Phosphate + 4--1-D-Ribitylamino-5-aminouracil | cytosol | 3.1.3.-, 3.1.3.104 | esa:ESA_02495 or pswu:SY83_20725 or slg:SLGD_01887 or skl:C7J89_03665 or pll:I858_008085 or blh:BaLi_c38460 or erm:EYR00_04730 or scap:AYP1020_0241 | -
5-amino-6-(D-ribitylamino)uracil butanedionetransferase | 4--1-D-Ribitylamino-5-aminouracil + 3-4-dihydroxy-2-butanone4-phosphate => 2 H2O + Phosphate + H+ + 6-7-Dimethyl-8--1-D-ribityllumazine | cytosol | 2.5.1.78 | slg:SLGD_01165 | -
6,7-Dimethyl-8-(1-D-ribityl)lumazine:6,7-dimethyl-8-(1-D-ribityl) | 2 6-7-Dimethyl-8--1-D-ribityllumazine + H+ => Riboflavin + 4--1-D-Ribitylamino-5-aminouracil | cytosol | 2.5.1.9 | slg:SLGD_01163 | -
ATP:riboflavin 5'-phosphotransferase | ATP + Riboflavin <=> ADP + FMN | cytosol | 2.7.1.26 | slg:SLGD_01622 or sbr:SY1_23010 or clo:HMPREF0868_0253 | -
Fmn Hydrolase | FMN + H2O => H+ + Riboflavin + Phosphate | cytosol | 3.1.3.-, 3.1.3.102, 3.1.3.2 | esa:ESA_02495 or skl:C7J89_03665 or erm:EYR00_04730 | -
ATP:FMN adenylyltransferase | ATP + FMN => PPi + FAD | cytosol | 2.7.7.2 | slg:SLGD_01622 or sbr:SY1_23010 or clo:HMPREF0868_0253 | -
5-Amino-6-(5-Phosphoribitylamino)Uracil:Nadp+ 1'-Oxidoreductase | NADP + 5-Amino-6--5-phosphoribitylaminouracil <=> NADPH + H+ + 5-Amino-6--5-phosphoribosylaminouracil | cytosol | 1.1.1.193 | slg:SLGD_01162 | -
3,4-Dihydroxy-2-butanone 4-phosphate synthase | D-Ribulose5-phosphate => 3-4-dihydroxy-2-butanone4-phosphate + Formate + H+ | cytosol | 4.1.99.12 | slg:SLGD_01164 | -
GTP 7,8-8,9-dihydrolase (diphosphate-forming) | 3 H2O + GTP => PPi + Formate + 3 H+ + 2,5-Diamino-6-(5'-phosphoribosylamino)-4-pyrimidineone | cytosol | 3.5.4.25 | slg:SLGD_01164 or arn:CGK93_10245 | -
2,5-Diamino-6-hydroxy-4-(5-phosphoribosylamino)-pyrimidine 2-aminohydrolase | 2,5-Diamino-6-(5'-phosphoribosylamino)-4-pyrimidineone + H2O + H+ => 5-Amino-6--5-phosphoribosylaminouracil + NH3 | cytosol | 3.5.4.26 | slg:SLGD_01162 | -